One subsystem of SRR22360839_bin.3 (ParkinsonLab/Chicken_microbiome), a genome-scale metabolic model of an organism or community that the file does not name: 4 reactions and 1 gene.

1. 2,3-Dihydroxy-3-methylbutanoate hydro-lyase, EC 4.2.1.9
   2,3-Dihydroxy-isovalerate → H2O + 3-Methyl-2-oxobutanoate  (cytosol)
   Genes: k141_51494_275_1129

2. (R)-2,3-Dihydroxy-3-methylpentanoate hydro-lyase, EC 4.2.1.9
   2,3-Dihydroxy-3-methylvalerate → H2O + 3MOP  (cytosol)
   Genes: k141_51494_275_1129

3. dihydroxy-acid dehydratase (2,3-dihydroxy-3-methylpentanoate), EC 4.2.1.9
   2,3-Dihydroxy-3-methylvalerate → H2O + (R)-2-Oxo-3-methylpentanoate  (cytosol)
   Genes: k141_51494_275_1129

4. (R)-2,3-Dihydroxy-3-methylbutanoate hydro-lyase, EC 4.2.1.9
   (2R)-2,3-dihydroxy-3-methylbutanoate → H2O + 3-Methyl-2-oxobutanoate  (cytosol)
   Genes: k141_51494_275_1129

Subsystem: L-isoleucine biosynthesis I (from threonine)